Glycerolipid metabolism in Staphylococcus aureus subsp. aureus MW2
Subsystem of 196620.5 (emmamglass/PATHGENN), a genome-scale metabolic model of Staphylococcus aureus subsp. aureus MW2. It holds 9 reactions and 17 genes.
The model file names no subsystems; reactions are grouped by the subsystem or pathway that their identifiers have in BiGG, VMH, KEGG or MetaCyc, so a group may be only a fragment of its pathway.
Identifiers like sam:MW0297 are KEGG genes, often of other species, which seem to stand in for this genome's matching genes.

reaction | equation | compartment | EC | gene rule | PMID
rxn15315_c: Triacylglycerol acylhydrolase | Triglyceride + H2O <=> 1,2-Diacyl-sn-glycerol + Fatty acid + H+ | cytosol | 3.1.1.3 | sam:MW0297 or sam:MW2590 | -
rxn32139_c: D-Glyceraldehyde:Nad+ Oxidoreductase | H2O + NAD + D-Glyceraldehyde => NADH + 2 H+ + Glycerate | cytosol | 1.2.1.3 | sam:MW1861 or sam:MW2046 or sau:SA0162 | -
rxn06850_c: Phosphatidylglycerol:Membrane-Derived-Oligosaccharide-D-Glucose Glycerophosphotransferase | Phosphatidylglycerol + Diglucosyl-diacylglycerol <=> Glycerophosphoglycoglycerolipid + 1,2-Diacyl-sn-glycerol | cytosol | 2.7.8.20 | orn:DV701_17895 or sau:SA0674 | -
rxn06139_c: ATP:1,2-diacylglycerol 3-phosphotransferase | ATP + 1,2-Diacyl-sn-glycerol <=> 1,2-diacyl-sn-glycerol 3-phosphate + ADP + H+ | cytosol | 2.7.1.107 | pswu:SY83_10295 or sau:SA1714 or apr:Apre_0330 | -
rxn06219_c: UDPglucose:1,2-diacylglycerol 3-D-glucosyltransferase | UDP-glucose + 1,2-Diacyl-sn-glycerol <=> Glcbeta1->3acyl2Gro + UDP | cytosol | 2.4.1.157, 2.4.1.336 | mbf:BHV42_03375 or mpz:Marpi_0366 or sam:MW0898 | -
rxn06671_c: Diglucosyl diacylglycerol synthase | UDP-glucose + Glcbeta1->3acyl2Gro <=> Diglucosyl-diacylglycerol + UDP | cytosol | 2.4.1.-, 2.4.1.315 | sam:MW0898 | -
rxn15536_c: Diacylglycerol Acylhydrolase | H2O + 1,2-Diacyl-sn-glycerol <=> Carboxylic acid + H+ + Glyceride | cytosol | 3.1.1.3, 3.1.1.79 | sam:MW0297 or sam:MW2590 | -
rxn15667_c: Monoacylglycerol Acylhydrolase | Glyceride + H2O <=> Glycerol + Carboxylic acid + H+ | cytosol | 3.1.1.23, 3.1.1.79 | thb:N186_08475 or dmt:DESME_01210 or snl:BJD96_10735 | -
rxn00615_c: ATP:glycerol 3-phosphotransferase | ATP + Glycerol <=> ADP + H+ + Glycerol-3-phosphate | cytosol | 2.7.1.30 | sam:MW1183 | -

Genes: orn:DV701_17895, sau:SA0674, pswu:SY83_10295, sau:SA1714, apr:Apre_0330, thb:N186_08475, dmt:DESME_01210, snl:BJD96_10735, mbf:BHV42_03375, mpz:Marpi_0366, sam:MW0898, sam:MW0297, sam:MW2590, sam:MW1861, sam:MW2046, sau:SA0162, sam:MW1183